One subsystem of Path2Models BMID000000141865, a genome-scale metabolic model of Hahella chejuensis (strain KCTC 2396): 5 reactions and 18 genes.
The model assigns no subsystems; reactions are grouped by the KEGG pathway of their KEGG reaction, so a group may be only a fragment of its pathway. Arrows are two-way because the pipeline did not curate directions.

reaction | equation | compartment | EC | gene rule | PMID
R03898 | H2O + citraconate(2-) <=> D-erythro-3-methylmalate(2-) | intracellular | 4.2.1.35 | HCH_02428 or HCH_02429 | -
(2R,3S)-3-methylmalate:NAD+ oxidoreductase | NADH(2-) + CO(2) + 2-oxobutanoate <=> D-erythro-3-methylmalate(2-) + NAD(+) | intracellular | 1.1.1.85, 1.1.1.n5 | HCH_02430 | -
(R)-2-Methylmalate hydro-lyase | H2O + citraconate(2-) <=> D-citramalate(2-) | intracellular | 4.2.1.35 | HCH_02428 or HCH_02429 | -
pyruvate:pyruvate acetaldehydetransferase (decarboxylating) | H(+) + 2 pyruvate <=> CO(2) + 2-acetyllactate | intracellular | 2.2.1.6, 4.1.3.18 | HCH_02178 or HCH_02565 or HCH_04277 or HCH_05915 or HCH_05916 or HCH_06858 or HCH_06859 or MetaCyc_GHAL_1114_MONOMER or MetaCyc_GHAL_2107_MONOMER or MetaCyc_GHAL_5711_MONOMER or MetaCyc_GHAL_5712_MONOMER or MetaCyc_GHAL_6632_MONOMER or MetaCyc_GHAL_6633_MONOMER | -
Itaconate:CoA ligase (ADP-forming) | CoA + itaconate(2-) + ATP <=> itaconyl-CoA(5-) + ADP + phosphate | intracellular | 6.2.1.5 | HCH_04740 or HCH_04741 | -

Genes: HCH_02428, HCH_02429, HCH_02430, HCH_02178, HCH_02565, HCH_04277, HCH_05915, HCH_05916, HCH_06858, HCH_06859, MetaCyc_GHAL_1114_MONOMER, MetaCyc_GHAL_2107_MONOMER, MetaCyc_GHAL_5711_MONOMER, MetaCyc_GHAL_5712_MONOMER, MetaCyc_GHAL_6632_MONOMER, MetaCyc_GHAL_6633_MONOMER, HCH_04740, HCH_04741

Subsystem: C5-Branched dibasic acid metabolism